Bile acid metabolism in Cronobacter sakazakii 696
Subsystem of AGORA2 Cronobacter sakazakii 696, a genome-scale metabolic model of Cronobacter sakazakii 696, version 2.01. It holds 4 reactions and 3 genes.

reaction | equation | compartment | EC | gene rule | PMID
7alpha,12alpha-dihydroxy-3-oxochol-4-enoate hydro-lyase | 7alpha,12alpha-Dihydroxy-3-oxochol-4-enoate ⇌ H2O + 12alpha-Hydroxy-3-oxochola-4,6-dienoate | cytosol | - | WP_044593490.1 | -
Glycodeoxycholate hydrolysis by bile salt hydrolase (EC 3.5.1.24), periplasmatic | Glycodeoxycholic Acid + H2O → deoxycholic acid + Glycine + H+ | periplasm | - | - | -
rxn03289 | 3alpha,7alpha,12alpha,24-Tetrahydroxy-5beta-cholestanoyl-CoA + NAD+ ⇌ 3alpha,7alpha,12alpha-trihydroxy-24-oxo-5beta-cholestan-26-oyl-CoA(4-) + H+ + NADH | cytosol | - | WP_071602609.1 or BN128_RS21705 | -
Taurodeoxycholate hydrolysis by bile salt hydrolase (EC 3.5.1.24), periplasmatic | H2O + Taurodeoxycholic acid → deoxycholic acid + Taurine | periplasm | - | - | -

Genes: WP_044593490.1, WP_071602609.1, BN128_RS21705